Phenylalanine, tyrosine and tryptophan biosynthesis - Chlamydia pecorum P787
KEGG pathway cpec00400
Organism: Chlamydia pecorum P787 (Prokaryotes > Bacteria > Chlamydiota > Chlamydia)
Genes are placed on KEGG's reference pathway by orthology. The organism may not use every step.
Class: Metabolism > Amino acid metabolism

Shikimate pathway, phosphoenolpyruvate + erythrose-4P => chorismate (module M00022, complete in this genome):
1. Phosphoenolpyruvate + D-Erythrose 4-phosphate => 2-Dehydro-3-deoxy-D-arabino-heptonate 7-phosphate. Phosphoenolpyruvate + D-Erythrose 4-phosphate + H2O <=> 2-Dehydro-3-deoxy-D-arabino-heptonate 7-phosphate + Orthophosphate (R01826, EC 2.5.1.54). Catalysed by 3-deoxy-7-phosphoheptulonate synthase: aroG (CPE3_0263).
2. 2-Dehydro-3-deoxy-D-arabino-heptonate 7-phosphate => 3-Dehydroquinate. 2-Dehydro-3-deoxy-D-arabino-heptonate 7-phosphate <=> 3-Dehydroquinate + Orthophosphate (R03083, EC 4.2.3.4). Catalysed by 3-dehydroquinate synthase: aroB (CPE3_0696).
3. 3-Dehydroquinate <=> 3-Dehydroshikimate. 3-Dehydroquinate <=> 3-Dehydroshikimate + H2O (R03084, EC 4.2.1.10). Catalysed by 3-dehydroquinate dehydratase / shikimate dehydrogenase: aroDE (CPE3_0697).
4. 3-Dehydroshikimate <=> Shikimate. Shikimate + NADP+ <=> 3-Dehydroshikimate + NADPH + H+ (R02413, EC 1.1.1.25). Catalysed by 3-dehydroquinate dehydratase / shikimate dehydrogenase: aroDE.
5. Shikimate => Shikimate 3-phosphate. ATP + Shikimate <=> ADP + Shikimate 3-phosphate (R02412, EC 2.7.1.71). Catalysed by shikimate kinase: aroK (CPE3_0694).
6. Shikimate 3-phosphate <=> 5-O-(1-Carboxyvinyl)-3-phosphoshikimate. Phosphoenolpyruvate + Shikimate 3-phosphate <=> Orthophosphate + 5-O-(1-Carboxyvinyl)-3-phosphoshikimate (R03460, EC 2.5.1.19). Catalysed by 3-phosphoshikimate 1-carboxyvinyltransferase: aroA (CPE3_0693).
7. 5-O-(1-Carboxyvinyl)-3-phosphoshikimate => Chorismate. 5-O-(1-Carboxyvinyl)-3-phosphoshikimate <=> Chorismate + Orthophosphate (R01714, EC 4.2.3.5). Catalysed by chorismate synthase: aroC (CPE3_0695).

Further reactions:
Anthranilate <=> N-(5-Phospho-D-ribosyl)anthranilate. N-(5-Phospho-D-ribosyl)anthranilate + Diphosphate <=> Anthranilate + 5-Phospho-alpha-D-ribose 1-diphosphate (R01073, EC 2.4.2.18). Catalysed by anthranilate phosphoribosyltransferase: trpD (CPE3_0677).
1-(2-Carboxyphenylamino)-1-deoxy-D-ribulose 5-phosphate <=> Indoleglycerol phosphate. 1-(2-Carboxyphenylamino)-1-deoxy-D-ribulose 5-phosphate <=> Indoleglycerol phosphate + CO2 + H2O (R03508, EC 4.1.1.48). Catalysed by indole-3-glycerol phosphate synthase: trpC (CPE3_0676).
Indoleglycerol phosphate <=> L-Tryptophan. L-Serine + Indoleglycerol phosphate <=> L-Tryptophan + D-Glyceraldehyde 3-phosphate + H2O (R02722, EC 4.2.1.20). Catalysed by tryptophan synthase alpha chain: trpA (CPE3_0673); tryptophan synthase beta chain: trpB (CPE3_0674).
Phenylpyruvate <=> L-Phenylalanine. L-Phenylalanine + 2-Oxoglutarate <=> Phenylpyruvate + L-Glutamate (R00694, EC 2.6.1.1). Catalysed by aspartate aminotransferase: CPE3_0006.
3-(4-Hydroxyphenyl)pyruvate <=> L-Tyrosine. L-Tyrosine + 2-Oxoglutarate <=> 3-(4-Hydroxyphenyl)pyruvate + L-Glutamate (R00734, EC 2.6.1.1). Catalysed by aspartate aminotransferase: CPE3_0006.
Indoleglycerol phosphate <=> Indole. Indoleglycerol phosphate <=> Indole + D-Glyceraldehyde 3-phosphate (R02340, EC 4.2.1.20). Catalysed by tryptophan synthase alpha chain: trpA; tryptophan synthase beta chain: trpB.
Indole => L-Tryptophan. L-Serine + Indole <=> L-Tryptophan + H2O (R00674, EC 4.2.1.20). Catalysed by tryptophan synthase alpha chain: trpA; tryptophan synthase beta chain: trpB.

Modules complete in this genome:
Shikimate pathway, phosphoenolpyruvate + erythrose-4P => chorismate (M00022)
